adenosine ribonucleotides de novo biosynthesis in Hyphomicrobium nitrativorans
Subsystem of Hyphomicrobium-nitrativorans (paromita98/RECONSTRUCTION-OF-GENOME-SCALE-METABOLIC-MODEL), a genome-scale metabolic model of Hyphomicrobium nitrativorans. It holds 5 reactions and 4 genes.

1. ATP:AMP phosphotransferase, EC 2.7.4.3
   H+ + ATP + AMP <=> 2 ADP  (cytosol)
   Genes: NC_022997_1_2912973_2912401
   KEGG R00127; MetaNetX MNXR95450

2. IMP:L-aspartate ligase (GDP-forming), EC 6.3.4.4
   GTP + L-Aspartate + IMP => 2 H+ + Phosphate + GDP + Adenylosuccinate  (cytosol)
   Genes: NC_022997_1_1777769_1779034
   KEGG R01135; MetaNetX MNXR95495

3. N6-(1,2-dicarboxyethyl)AMP AMP-lyase (fumarate-forming), EC 4.3.2.2
   Adenylosuccinate <=> AMP + Fumarate  (cytosol)
   Genes: NC_022997_1_2417948_2419237
   KEGG R01083; MetaNetX MNXR95493

4. 1-(5'-Phosphoribosyl)-5-amino-4-(N-succinocarboxamide)-imidazole AMP-lyase, EC 4.3.2.2
   SAICAR <=> H+ + Fumarate + AICAR  (cytosol)
   Genes: NC_022997_1_2417948_2419237
   MetaNetX MNXR95494

5. ATP:dAMP phosphotransferase, EC 2.7.4.3
   H+ + ATP + dAMP <=> ADP + dADP  (cytosol)
   Genes: NC_022997_1_2351619_2351011 or NC_022997_1_2912973_2912401
   KEGG R01547; MetaNetX MNXR96117